One subsystem of Achromobacter xylosoxidans PCF1_G1417 (cristalzucsd/Achromobacter_xylosoxidans), a genome-scale metabolic model of Achromobacter xylosoxidans: 8 reactions and 12 genes.
The model file names no subsystems; reactions are grouped by the subsystem or pathway that their identifiers have in BiGG, VMH, KEGG or MetaCyc, so a group may be only a fragment of its pathway.

1. Isocitrate lyase, EC 4.1.3.1
   Isocitrate -> Glyoxylate + Succinate  (cytoplasm)
   Genes: fig|222.451.peg.3125

2. Malate synthase, EC 2.3.3.9
   Acetyl-CoA + Glyoxylate + H2O -> H+ + L-Malate + CoA  (cytoplasm)
   Genes: fig|222.451.peg.1858

3. Malic enzyme (NAD), EC 1.1.1.38, 1.1.1.39
   NAD+ + L-Malate -> Pyruvate + NADH + CO2  (cytoplasm)
   Genes: fig|222.451.peg.311 or fig|222.451.peg.4663

4. Malic enzyme (NADP), EC 1.1.1.40
   L-Malate + NADP+ -> NADPH + Pyruvate + CO2  (cytoplasm)
   Genes: fig|222.451.peg.301 or fig|222.451.peg.2834 or fig|222.451.peg.2685

5. Inorganic triphosphatase, EC 3.6.1.25
   Inorganic triphosphate + H2O -> H+ + Phosphate + Diphosphate  (cytoplasm)
   Genes: fig|222.451.peg.2982 or fig|222.451.peg.4402

6. Inorganic diphosphatase, EC 3.6.1.1
   Diphosphate + H2O -> H+ + 2 Phosphate  (cytoplasm)
   Genes: fig|222.451.peg.79

7. Phosphoenolpyruvate carboxykinase, EC 4.1.1.49
   ATP + Oxaloacetate -> Phosphoenolpyruvate + ADP + CO2  (cytoplasm)
   Genes: fig|222.451.peg.5284

8. Phosphoenolpyruvate carboxylase, EC 4.1.1.31
   Phosphoenolpyruvate + H2O + CO2 -> H+ + Phosphate + Oxaloacetate  (cytoplasm)
   Genes: fig|222.451.peg.2192

Subsystem: Anaplerotic Reactions